Biosynthesis of nucleotide sugars - Streptomyces sp. BRB040
KEGG pathway stbr01250
Organism: Streptomyces sp. BRB040 (Prokaryotes > Bacteria > Actinomycetota > Streptomyces)
Projected from a reference pathway through KEGG orthologs, so not all of it need apply to this organism.
Only part of this genome's gene assignments is listed here.
Class: Pathway map

UDP-GlcNAc biosynthesis, prokaryotes, Fru-6P => UDP-GlcNAc (module M00909, complete in this genome):
1. D-Fructose 6-phosphate => D-Glucosamine 6-phosphate. L-Glutamine + D-Fructose 6-phosphate <=> L-Glutamate + D-Glucosamine 6-phosphate (R00768, EC 2.6.1.16). Catalysed by glutamine---fructose-6-phosphate transaminase (isomerizing): glmS (ABDE16_13725), glmS (ABDE16_23220).
2. D-Glucosamine 6-phosphate => alpha-D-Glucosamine 1-phosphate. alpha-D-Glucosamine 1-phosphate <=> D-Glucosamine 6-phosphate (R02060, EC 5.4.2.10). Catalysed by phosphoglucosamine mutase: glmM (ABDE16_13745).
3. alpha-D-Glucosamine 1-phosphate => N-Acetyl-alpha-D-glucosamine 1-phosphate. Acetyl-CoA + alpha-D-Glucosamine 1-phosphate <=> CoA + N-Acetyl-alpha-D-glucosamine 1-phosphate (R05332, EC 2.3.1.157). Catalysed by bifunctional UDP-N-acetylglucosamine pyrophosphorylase / glucosamine-1-phosphate N-acetyltransferase: glmU (ABDE16_21395).
4. N-Acetyl-alpha-D-glucosamine 1-phosphate => UDP-N-acetyl-alpha-D-glucosamine. UTP + N-Acetyl-alpha-D-glucosamine 1-phosphate <=> Diphosphate + UDP-N-acetyl-alpha-D-glucosamine (R00416, EC 2.7.7.23). Catalysed by bifunctional UDP-N-acetylglucosamine pyrophosphorylase / glucosamine-1-phosphate N-acetyltransferase: glmU.

UDP-Glc biosynthesis, Glc => UDP-Glc (module M00549, complete in this genome):
1. alpha-D-Glucose => alpha-D-Glucose 6-phosphate. Reaction R01786 or R02189.
2. alpha-D-Glucose 6-phosphate => D-Glucose 1-phosphate. D-Glucose 1-phosphate <=> alpha-D-Glucose 6-phosphate (R00959, EC 5.4.2.2). Catalysed by phosphoglucomutase: pgm (ABDE16_35795).
3. D-Glucose 1-phosphate => UDP-glucose. UTP + D-Glucose 1-phosphate <=> Diphosphate + UDP-glucose (R00289, EC 2.7.7.9). Catalysed by UTP--glucose-1-phosphate uridylyltransferase: galU (ABDE16_20980).

UDP-Gal biosynthesis, Gal => UDP-Gal (module M00554, complete in this genome):
1. alpha-D-Galactose => alpha-D-Galactose 1-phosphate. ATP + alpha-D-Galactose <=> ADP + alpha-D-Galactose 1-phosphate (R01092, EC 2.7.1.6). Catalysed by galactokinase: galK (ABDE16_21300).
2. alpha-D-Galactose 1-phosphate => UDP-alpha-D-galactose. UDP-glucose + alpha-D-Galactose 1-phosphate <=> D-Glucose 1-phosphate + UDP-alpha-D-galactose (R00955, EC 2.7.7.12). Catalysed by UDPglucose--hexose-1-phosphate uridylyltransferase: galT (ABDE16_21290).

GDP-Man biosynthesis, Fru-6P => GDP-Man (module M01000, complete in this genome):
1. D-Fructose 6-phosphate <=> D-Mannose 6-phosphate. D-Mannose 6-phosphate <=> D-Fructose 6-phosphate (R00772, EC 5.3.1.8). Catalysed by mannose-6-phosphate isomerase: manA (ABDE16_21935).
2. D-Mannose 6-phosphate <=> D-Mannose 1-phosphate (R01818, EC 5.4.2.8). Catalysed by phosphomannomutase: ABDE16_21920.
3. D-Mannose 1-phosphate => GDP-mannose. Reaction R00885.

dTDP-6-deoxy-L-Tal biosynthesis, Glc-1P => dTDP-6-deoxy-L-Tal (module M01022, partly present):
1. D-Glucose 1-phosphate => dTDP-glucose. Reaction R02328.
2. dTDP-glucose => dTDP-4-oxo-6-deoxy-D-glucose. dTDP-glucose <=> dTDP-4-oxo-6-deoxy-D-glucose + H2O (R06513, EC 4.2.1.46). Catalysed by dTDP-glucose 4,6-dehydratase: ABDE16_35435.
3. dTDP-4-oxo-6-deoxy-D-glucose <=> dTDP-4-dehydro-beta-L-rhamnose (R06514, EC 5.1.3.13). Catalysed by dTDP-4-dehydrorhamnose 3,5-epimerase: rfbC (ABDE16_00265).
4. dTDP-4-dehydro-beta-L-rhamnose => dTDP-6-deoxy-beta-L-talose. Reaction R10190 or R02776.

Further reactions:
* D-glycero-beta-D-manno-Heptose 7-phosphate => D-glycero-beta-D-manno-Heptose 1,7-bisphosphate. ATP + D-glycero-beta-D-manno-Heptose 7-phosphate <=> ADP + D-glycero-beta-D-manno-Heptose 1,7-bisphosphate (R05646, EC 2.7.1.167). Catalysed by D-beta-D-heptose 7-phosphate kinase / D-beta-D-heptose 1-phosphate adenosyltransferase: rfaE2 (ABDE16_07290).
* D-glycero-beta-D-manno-Heptose 1-phosphate => ADP-D-glycero-beta-D-manno-heptose. ATP + D-glycero-beta-D-manno-Heptose 1-phosphate <=> Diphosphate + ADP-D-glycero-beta-D-manno-heptose (R05644, EC 2.7.7.70). Catalysed by D-beta-D-heptose 7-phosphate kinase / D-beta-D-heptose 1-phosphate adenosyltransferase: rfaE2.
* D-Glucose 1-phosphate => CDP-glucose. CTP + D-Glucose 1-phosphate <=> Diphosphate + CDP-glucose (R00956, EC 2.7.7.33). Catalysed by glucose-1-phosphate cytidylyltransferase: ABDE16_00230.
* UDP-glucose => UDP-glucuronate. UDP-glucose + H2O + 2 NAD+ <=> UDP-glucuronate + 2 NADH + 2 H+ (R00286, EC 1.1.1.22). Catalysed by UDPglucose 6-dehydrogenase: ABDE16_21795.
* D-Glucose 1-phosphate => ADP-glucose. ATP + D-Glucose 1-phosphate <=> Diphosphate + ADP-glucose (R00948, EC 2.7.7.27). Catalysed by glucose-1-phosphate adenylyltransferase: glgC (ABDE16_02440).
* alpha-D-Glucose 6-phosphate <=> D-Fructose 6-phosphate (R13199, EC 5.3.1.9). Catalysed by glucose-6-phosphate isomerase: pgi (ABDE16_05635), pgi (ABDE16_27425).

Modules complete in this genome:
* UDP-Glc biosynthesis, Glc => UDP-Glc (M00549)
* UDP-Gal biosynthesis, Gal => UDP-Gal (M00554)
* UDP-GlcNAc biosynthesis, prokaryotes, Fru-6P => UDP-GlcNAc (M00909)
* UDP-MurNAc biosynthesis, Fru-6P => UDP-MurNAc (M00995)
* GDP-Man biosynthesis, Fru-6P => GDP-Man (M01000)
